SRR9220717.asm1 (Gibbons-Lab/2021_microbiome_course_data): Fatty Acid Degradation
Organism: an organism or community that the file does not name
7 reactions and 10 genes.
The model file names no subsystems; reactions are grouped by the subsystem or pathway that their identifiers have in BiGG, VMH, KEGG or MetaCyc, so a group may be only a fragment of its pathway.

- Crotonoyl-CoA + H+ + NADH → Butanoyl-CoA + NAD+ in the cytosol. Acyl-CoA dehydrogenase (butanoyl-CoA) (EC 1.3.1.44, 1.3.1.9, 1.3.99.2), encoded by k141_193_67.
- H+ + Trans-Hex-2-enoyl-CoA + NADH ⇌ Hexanoyl-CoA (n-C6:0CoA) + NAD+ in the cytosol. Acyl-CoA dehydrogenase (hexanoyl-CoA) (EC 1.3.1.44), encoded by k141_173_6 or k141_193_67.
- NAD+ + Octanoyl-CoA (n-C8:0CoA) ⇌ H+ + NADH + Trans-Oct-2-enoyl-CoA in the cytosol. Acyl-CoA dehydrogenase (octanoyl-CoA) (EC 1.3.99.3), encoded by k141_173_6 or k141_193_67.
- ATP + CoA + Tetradecanoate (n-C14:0) → AMP + Diphosphate + Tetradecanoyl-CoA (n-C14:0CoA) in the cytosol. Fatty acid  CoA ligase  tetradecanoate, encoded by k141_136_24 or k141_212_127 or k141_215_193 or k141_215_370 or k141_215_91.
- NAD+ + Tetradecanoyl-CoA (n-C14:0CoA) ⇌ H+ + NADH + Trans-Tetradec-2-enoyl-CoA in the cytosol. Acyl-CoA dehydrogenase (tetradecanoyl-CoA) (EC 1.3.99.3), encoded by k141_173_6 or k141_193_67.
- (S)-3-Hydroxybutanoyl-CoA ⇌ (R)-3-Hydroxybutyryl-CoA in the cytosol. 3 hydroxyacyl CoA dehydratase  3 hydroxybutanoyl CoA, encoded by k141_136_43 or k141_179_5.
- (R)-3-Hydroxybutyryl-CoA + H2O → (R)-3-Hydroxybutanoate + CoA + H+ in the cytosol. R hydroxy acyl CoA thioesterase  C40, encoded by k141_190_41.